One subsystem of Path2Models BMID000000142203, a genome-scale metabolic model of Bacillus thuringiensis HD-771: 1 reaction and 2 genes.
The model assigns no subsystems; reactions are grouped by the KEGG pathway of their KEGG reaction, so a group may be only a fragment of its pathway. Arrows are two-way because the pipeline did not curate directions.

- H(+) + glycolate + Cl(-) ⇌ chloroacetate + H2O in the intracellular. Chloroacetic acid halidohydrolase (EC 3.8.1.10, 3.8.1.2, 3.8.1.3, 3.8.1.9), encoded by BTG_02795 or BTG_21345.

Genes: BTG_02795, BTG_21345

Subsystem: Chlorocyclohexane and chlorobenzene degradation